# Cardiolipin Biosynthesis CL(a-13:0/i-14:0/17:0/i-24:0) (SMP0388163)

Organism: Homo sapiens
Category: Metabolite Pathway / Metabolic

## Description
Cardiolipin (CL) is an important component of the inner mitochondrial membrane where it constitutes about 20% of the total lipid composition. It is essential for the optimal function of numerous enzymes that are involved in mitochondrial energy metabolism (Wikipedia). Cardiolipin biosynthesis occurs mainly in the mitochondria, but there also exists an alternative synthesis route for CDP-diacylglycerol that takes place in the endoplasmic reticulum. This second route may supplement this pathway. All membrane-localized enzymes are coloured dark green in the image. First, dihydroxyacetone phosphate (or glycerone phosphate) from glycolysis is used by the cytosolic enzyme glycerol-3-phosphate dehydrogenase [NAD(+)] to synthesize sn-glycerol 3-phosphate. Second, the mitochondrial outer membrane enzyme glycerol-3-phosphate acyltransferase esterifies an acyl-group to the sn-1 position of sn-glycerol 3-phosphate to form 1-acyl-sn-glycerol 3-phosphate (lysophosphatidic acid or LPA). Third, the enzyme 1-acyl-sn-glycerol-3-phosphate acyltransferase converts LPA into phosphatidic acid (PA or 1,2-diacyl-sn-glycerol 3-phosphate) by esterifying an acyl-group to the sn-2 position of the glycerol backbone. PA is then transferred to the inner mitochondrial membrane to continue cardiolipin synthesis. Fourth, magnesium-dependent phosphatidate cytidylyltransferase catalyzes the conversion of PA into CDP-diacylglycerol. Fifth, CDP-diacylglycerol--glycerol-3-phosphate 3-phosphatidyltransferase synthesizes phosphatidylglycerophosphate (PGP). Sixth, phosphatidylglycerophosphatase and protein-tyrosine phosphatase dephosphorylates PGP to form phosphatidylglycerol (PG). Last, cardiolipin synthase catalyzes the synthesis of cardiolipin by transferring a phosphatidyl group from a second CDP-diacylglycerol to PG. It requires a divalent metal cation cofactor.

## Reactions among these elements
1. Dihydroxyacetone phosphate + NADH => Glycerol 3-phosphate + NAD; catalysed by Glycerol-3-phosphate dehydrogenase [NAD(+)], cytoplasmic (GPD1)
2. Anteisotridecanoyl-CoA + Glycerol 3-phosphate => Coenzyme A + LysoPA(a-13:0/0:0); catalysed by Glycerol-3-phosphate acyltransferase (GPAM)
3. LysoPA(a-13:0/0:0) + Isotetradecanoyl-CoA => PA(a-13:0/i-14:0) + Coenzyme A; catalysed by 1-Acyl-sn-glycerol-3-phosphate acyltransferase epsilon (AGPAT5)
4. Cytidine triphosphate + PA(a-13:0/i-14:0) => Pyrophosphate + CDP-DG(a-13:0/i-14:0); catalysed by Phosphatidate cytidylyltransferase 2 (CDS2)
5. CDP-DG(a-13:0/i-14:0) + Glycerol 3-phosphate => PGP(a-13:0/i-14:0) + Cytidine monophosphate; catalysed by CDP-diacylglycerol--glycerol-3-phosphate 3-phosphatidyltransferase, mitochondrial (PGS1)

## Proteins
Glycerol-3-phosphate dehydrogenase [NAD(+)], cytoplasmic (GPD1, P21695); 1-Acyl-sn-glycerol-3-phosphate acyltransferase epsilon (AGPAT5, Q9NUQ2); Phosphatidate cytidylyltransferase 2 (CDS2, O95674); CDP-diacylglycerol--glycerol-3-phosphate 3-phosphatidyltransferase, mitochondrial (PGS1, Q32NB8); Phosphatidylglycerophosphatase and protein-tyrosine phosphatase 1 (PTPMT1, Q8WUK0); Cardiolipin synthase (CRLS1, Q9UJA2)

## Metabolites
Anteisotridecanoyl-CoA; CDP-DG(a-13:0/i-14:0); Cytidine monophosphate; Cytidine triphosphate; Dihydroxyacetone phosphate; Glycerol 3-phosphate; Isotetradecanoyl-CoA; LysoPA(a-13:0/0:0); NAD; NADH; PA(a-13:0/i-14:0); PG(16:0/16:0); PGP(a-13:0/i-14:0)

## References
PMID 16678169, PMID 21173190, PMID 22409430, PMID 18238778, PMID 24549054, PMID 7772607, PMID 14702039, PMID 17974005